Phosphatidylethanolamine Biosynthesis PE(22:5(4Z,7Z,10Z,13Z,16Z)/20:5(5Z,8Z,11Z,14Z,17Z)) (PW152499)

Organism: Bos taurus
Category: Metabolic
Propagated by homology from PW016642

Description:
Phosphatidylethanolamines (PE) are a class of phospholipids that incorporate a phosphoric acid headgroup into a diacylglycerol backbone. They are the second most abundant phospholipid in eukaryotic cell membranes, and contrary to phosphatidylcholine, it is concentrated with phosphatidylserine in the cell membrane's inner leaflet. In Homo sapiens, there exist two phosphatidylethanolamine biosynthesis pathways. In the visualization, all enzymes that are dark green in colour are membrane-localized. The first pathway synthesizes phosphatidylethanolamine from ethanolamine via the Kennedy pathway. First, the cytosol-localized enzyme choline/ethanolamine kinase catalyzes the conversion of choline into phosphocholine. Second, choline-phosphate cytidylyltransferase, localized to the endoplasmic reticulum membrane, catalyzes the conversion of phosphocholine to CDP-choline. Last, choline/ethanolaminephosphotransferase catalyzes phosphatidylcholine biosynthesis from CDP-choline. It requires either magnesium or manganese ions as cofactors. Phosphatidylethanolamine is also synthesized from phosphatidylserine at the mitochondrial inner membrane by phosphatidylserine decarboxylase. Phosphatidylserine, itself, is synthesized using a base-exchange reaction with phosphatidylcholine. This reaction is catalyzed by phosphatidylserine synthase which is located in the endoplasmic reticulum membrane.

Proteins:
Ethanolamine-phosphate cytidylyltransferase (PCYT2, Q5EA75)

Metabolites:
Adenosine diphosphate; Adenosine triphosphate; Carbon dioxide; CDP-ethanolamine; Choline; Cytidine monophosphate; Cytidine triphosphate; DG(22:5(4Z,7Z,10Z,13Z,16Z)/20:5(5Z,8Z,11Z,14Z,17Z)/0:0); Ethanolamine; Hydrogen Ion; L-Serine; O-Phosphoethanolamine; PC(22:5(4Z,7Z,10Z,13Z,16Z)/20:5(5Z,8Z,11Z,14Z,17Z)); PE(22:5(4Z,7Z,10Z,13Z,16Z)/20:5(5Z,8Z,11Z,14Z,17Z)); Phosphatidylcholine; PS(22:5(4Z,7Z,10Z,13Z,16Z)/20:5(5Z,8Z,11Z,14Z,17Z)); Pyrophosphate

Reactions among these elements:
1. Ethanolamine + Adenosine triphosphate => O-Phosphoethanolamine + Adenosine diphosphate + Hydrogen Ion; catalyst: Choline/ethanolamine kinase
2. Cytidine triphosphate + O-Phosphoethanolamine => Pyrophosphate + CDP-ethanolamine; catalyst: Ethanolamine-phosphate cytidylyltransferase (PCYT2)
3. CDP-ethanolamine + DG(22:5(4Z,7Z,10Z,13Z,16Z)/20:5(5Z,8Z,11Z,14Z,17Z)/0:0) => Cytidine monophosphate + PE(22:5(4Z,7Z,10Z,13Z,16Z)/20:5(5Z,8Z,11Z,14Z,17Z)); catalyst: Choline/ethanolaminephosphotransferase
4. PC(22:5(4Z,7Z,10Z,13Z,16Z)/20:5(5Z,8Z,11Z,14Z,17Z)) + L-Serine => Choline + PS(22:5(4Z,7Z,10Z,13Z,16Z)/20:5(5Z,8Z,11Z,14Z,17Z)); catalyst: Phosphatidylserine synthase
5. PS(22:5(4Z,7Z,10Z,13Z,16Z)/20:5(5Z,8Z,11Z,14Z,17Z)) => PE(22:5(4Z,7Z,10Z,13Z,16Z)/20:5(5Z,8Z,11Z,14Z,17Z)) + Carbon dioxide; catalyst: Phosphatidylserine decarboxylase